Pathway: Degradation of aromatic compounds - Corynebacterium diphtheriae HC02
KEGG pathway cde01220
Organism: Corynebacterium diphtheriae HC02 (Prokaryotes > Bacteria > Actinomycetota > Corynebacterium)
Projected from a reference pathway through KEGG orthologs, so not all of it need apply to this organism.
Class: Pathway map

Reactions:
* 1-Hydroxymethylnaphthalene => 1-Naphthaldehyde. 1-Hydroxymethylnaphthalene + NAD+ <=> 1-Naphthaldehyde + NADH + H+ (R06917, EC 1.1.1.1). Catalysed by alcohol dehydrogenase, propanol-preferring: adhA (CDHC02_2010).
* (2-Naphthyl)methanol => 2-Naphthaldehyde. (2-Naphthyl)methanol + NAD+ <=> 2-Naphthaldehyde + NADH + H+ (R06927, EC 1.1.1.1). Catalysed by alcohol dehydrogenase, propanol-preferring: adhA.
